One subsystem of Path2Models BMID000000140381, a genome-scale metabolic model of Leptothrix cholodnii (strain ATCC 51168 / LMG 8142 / SP-6): 42 reactions and 62 genes.
The model assigns no subsystems; reactions are grouped by the KEGG pathway of their KEGG reaction, so a group may be only a fragment of its pathway. Arrows are two-way because the pipeline did not curate directions.

1. GDP-L-fucose:NADP+ 4-oxidoreductase (3,5-epimerizing), EC 1.1.1.271
   H(+) + GDP-4-dehydro-6-deoxy-alpha-D-mannose(2-) + NADPH <-> GDP-beta-L-fucose(2-) + NADP(+)  (intracellular)
   Genes: Lcho_0624 or Lcho_2350

2. UDP-N-acetylmuramate:NADP+ oxidoreductase, EC 1.1.1.158
   H(+) + UDP-N-acetyl-3-O-(1-carboxylatovinyl)-alpha-D-glucosamine + NADPH <-> NADP(+) + UDP-N-acetyl-alpha-D-muramate  (intracellular)
   Genes: Lcho_1243 or MetaCyc_GHYL_1260_MONOMER

3. CDP-4-dehydro-3,6-dideoxy-D-glucose:NADP+ 3-oxydoreductase, EC 1.17.1.1
   H(+) + CDP-4-dehydro-6-deoxy-D-glucose(2-) + NADPH <-> CDP-4-dehydro-3,6-dideoxy-D-glucose(2-) + H2O + NADP(+)  (intracellular)
   Genes: Lcho_0668 or Lcho_4353

4. CDP-4-dehydro-3,6-dideoxy-D-glucose:NAD+ 3-oxydoreductase, EC 1.17.1.1
   H(+) + NADH(2-) + CDP-4-dehydro-6-deoxy-D-glucose(2-) <-> CDP-4-dehydro-3,6-dideoxy-D-glucose(2-) + H2O + NAD(+)  (intracellular)
   Genes: Lcho_0668 or Lcho_4353

5. UDP-glucose:NAD+ 6-oxidoreductase, EC 1.1.1.22
   H2O + UDP-D-glucose(2-) + 2 NAD(+) <-> 3 H(+) + 2 NADH(2-) + UDP-alpha-D-glucuronate(3-)  (intracellular)
   Genes: Lcho_2323 or MetaCyc_GHYL_2359_MONOMER

6. UDP-N-acetyl-D-mannosamine:NAD+ 1-oxidoreductase, EC 1.1.1.336
   H2O + 2 NAD(+) + UDP-N-acetyl-alpha-D-mannosamine <-> 3 H(+) + 2 NADH(2-) + UDP-N-acetyl-alpha-D-mannosaminouronate  (intracellular)
   Genes: Lcho_0641

7. UDP-N-acetylmuramate:NADP+ oxidoreductase, EC 1.1.1.158
   H(+) + NADH(2-) + UDP-N-acetyl-3-O-(1-carboxylatovinyl)-alpha-D-glucosamine <-> UDP-N-acetyl-alpha-D-muramate + NAD(+)  (intracellular)
   Genes: Lcho_1243

8. R06894, EC 1.1.1.-
   H2O + 2 NAD(+) + UDP-N-acetyl-alpha-D-galactosamine <-> 2 H(+) + H(+) + 2 NADH(2-) + UDP-N-2-acetamido-2-deoxy-alpha-D-glucuronate  (intracellular)
   Genes: Lcho_3069

9. UDP-N-acetyl-2-amino-2-deoxy-alpha-D-glucuronate:NAD+ 3-oxidoreductase, EC 1.1.1.-, 1.1.1.335
   H(+) + NADH(2-) + UDP-2-acetamido-2-deoxy-alpha-D-ribo-hex-3-uluronate <-> UDP-N-2-acetamido-2-deoxy-alpha-D-glucuronate + NAD(+)  (intracellular)
   Genes: Lcho_0289

10. UDP-glucuronate 4-epimerase, EC 5.1.3.6
   UDP-alpha-D-galacturonate <-> UDP-alpha-D-glucuronate(3-)  (intracellular)
   Genes: Lcho_3079

11. GDP-mannose 4,6-hydro-lyase (GDP-4-dehydro-6-deoxy-D-mannose-forming), EC 4.2.1.47
   H2O + GDP-4-dehydro-6-deoxy-alpha-D-mannose(2-) <-> GDP-alpha-D-mannose  (intracellular)
   Genes: Lcho_0627 or Lcho_2349 or MetaCyc_GHYL_634_MONOMER or MetaCyc_GHYL_2385_MONOMER

12. GTP:alpha-D-mannose-1-phosphate guanylyltransferase, EC 2.7.7.13
   H(+) + GTP + alpha-D-mannose 1-phosphate(2-) <-> diphosphate(3-) + GDP-alpha-D-mannose  (intracellular)
   Genes: Lcho_0623 or Lcho_2348 or MetaCyc_GHYL_630_MONOMER

13. GDP:D-mannose-1-phosphate guanylyltransferase, EC 2.7.7.22
   H(+) + GDP-alpha-D-mannose + phosphate <-> H(+) + GDP(2-) + alpha-D-mannose 1-phosphate(2-)  (intracellular)
   Genes: Lcho_0623 or Lcho_2348 or MetaCyc_GHYL_630_MONOMER or MetaCyc_GHYL_2384_MONOMER

14. D-mannose 6-phosphate 1,6-phosphomutase, EC 5.4.2.8
   alpha-D-mannose 1-phosphate(2-) <-> D-mannopyranose 6-phosphate(2-)  (intracellular)
   Genes: Lcho_2443 or MetaCyc_GHYL_2480_MONOMER

15. D-mannose-6-phosphate aldose-ketose-isomerase, EC 5.3.1.8
   beta-D-fructofuranose 6-phosphate(2-) <-> D-mannopyranose 6-phosphate(2-)  (intracellular)
   Genes: Lcho_0623 or Lcho_2348 or MetaCyc_GHYL_630_MONOMER

16. UTP:alpha-D-glucose-1-phosphate uridylyltransferase, EC 2.7.7.9
   H(+) + diphosphate(3-) + UDP-D-glucose(2-) <-> H(+) + UTP (3-) + alpha-D-glucose 1-phosphate(2-)  (intracellular)
   Genes: Lcho_3626 or MetaCyc_GHYL_3674_MONOMER

17. alpha-D-Glucose 1-phosphate 1,6-phosphomutase, EC 5.4.2.10, 5.4.2.2, 5.4.2.5, 5.4.2.6, 5.4.2.8
   alpha-D-glucose 6-phosphate(2-) <-> alpha-D-glucose 1-phosphate(2-)  (intracellular)
   Genes: Lcho_1888 or MetaCyc_GHYL_1915_MONOMER

18. UDP-glucose:alpha-D-galactose-1-phosphate uridylyltransferase, EC 2.7.7.12
   alpha-D-galactose 1-phosphate(2-) + UDP-D-glucose(2-) <-> alpha-D-glucose 1-phosphate(2-) + UDP-alpha-D-galactose  (intracellular)
   Genes: Lcho_3248 or MetaCyc_GHYL_3294_MONOMER

19. ATP:alpha-D-glucose-1-phosphate adenylyltransferase, EC 2.7.7.27
   H(+) + ATP + alpha-D-glucose 1-phosphate(2-) <-> diphosphate(3-) + ADP-D-glucose  (intracellular)
   Genes: Lcho_1889 or MetaCyc_GHYL_1916_MONOMER

20. UTP:N-acetyl-alpha-D-glucosamine-1-phosphate uridylyltransferase, EC 2.7.7.23
   H(+) + diphosphate(3-) + UDP-N-acetyl-alpha-D-glucosamine(2-) <-> H(+) + UTP (3-) + N-acetyl-alpha-D-glucosamine 1-phosphate(2-)  (intracellular)
   Genes: Lcho_0098 or MetaCyc_GHYL_98_MONOMER

21. Acetyl-CoA:D-glucosamine-1-phosphate N-acetyltransferase, EC 2.3.1.157
   H(+) + CoA + N-acetyl-alpha-D-glucosamine 1-phosphate(2-) <-> acetyl-CoA(4-) + alpha-D-glucosamine 1-phosphate(1-)  (intracellular)
   Genes: Lcho_0098 or MetaCyc_GHYL_98_MONOMER

22. acetyl-CoA:UDP-2-acetamido-3-amino-2,3-dideoxy-alpha-D-glucuronate 3-N-acetyltransferase, EC 2.3.1.201, 2.3.1.-
   H(+) + CoA + UDP-2,3-diacetamido-2,3-dideoxy-alpha-D-glucuronate <-> acetyl-CoA(4-) + UDP-2-acetamido-3-amino-2,3-dideoxy-alpha-D-glucuronate  (intracellular)
   Genes: Lcho_0290

23. UDP-2-acetamido-3-amino-2,3-dideoxy-alpha-D-glucuronate:2-oxoglutarate aminotransferase, EC 2.6.1.-, 2.6.1.98
   2-oxoglutarate + UDP-2-acetamido-3-amino-2,3-dideoxy-alpha-D-glucuronate <-> UDP-2-acetamido-2-deoxy-alpha-D-ribo-hex-3-uluronate + L-glutamate  (intracellular)
   Genes: Lcho_0293

24. L-glutamine:D-fructose-6-phosphate isomerase (deaminating), EC 2.6.1.16
   L-glutamine zwitterion + beta-D-fructofuranose 6-phosphate(2-) <-> 2-ammonio-2-deoxy-D-glucopyranose 6-phosphate(1-) + L-glutamate  (intracellular)
   Genes: Lcho_0095 or Lcho_1904 or MetaCyc_GHYL_95_MONOMER

25. N-Acetyl-D-glucosamine-6-phosphate amidohydrolase, EC 3.5.1.25
   H2O + N-acetyl-D-glucosamine 6-phosphate <-> acetate + 2-ammonio-2-deoxy-D-glucopyranose 6-phosphate(1-)  (intracellular)
   Genes: Lcho_4218 or MetaCyc_GHYL_4273_MONOMER

26. Chitin amidohydrolase, EC 3.5.1.41
   H2O + chitin <-> acetate + chitosan  (intracellular)
   Genes: MetaCyc_GHYL_1117_MONOMER

27. D-Glucosamine 1-phosphate 1,6-phosphomutase, EC 5.4.2.10, 5.4.2.2
   alpha-D-glucosamine 1-phosphate(1-) <-> 2-ammonio-2-deoxy-D-glucopyranose 6-phosphate(1-)  (intracellular)
   Genes: Lcho_2815 or MetaCyc_GHYL_2861_MONOMER

28. D-glucosamine-6-phosphate aminohydrolase (ketol isomerizing), EC 3.5.99.6
   H2O + 2-ammonio-2-deoxy-D-glucopyranose 6-phosphate(1-) <-> NH4(+) + beta-D-fructofuranose 6-phosphate(2-)  (intracellular)
   Genes: Lcho_1904 or Lcho_0095

29. alpha-D-Glucose 6-phosphate ketol-isomerase, EC 5.3.1.9
   beta-D-fructofuranose 6-phosphate(2-) <-> alpha-D-glucose 6-phosphate(2-)  (intracellular)
   Genes: Lcho_3385 or MetaCyc_GHYL_3432_MONOMER

30. ATP:alpha-D-glucose 6-phosphotransferase, EC 2.7.1.1, 2.7.1.2
   H(+) + alpha-D-glucose 6-phosphate(2-) + ADP <-> ATP + alpha-D-glucose  (intracellular)
   Genes: Lcho_1691 or Lcho_3330

31. Polyphosphate:D-glucose 6-phosphotransferase, EC 2.7.1.63
   an oligophosphate + alpha-D-glucose <-> an oligophosphate + alpha-D-glucose 6-phosphate(2-)  (intracellular)
   Genes: Lcho_1691 or Lcho_3330

32. ATP:D-fructose 6-phosphotransferase, EC 2.7.1.1, 2.7.1.4
   H(+) + ADP + beta-D-fructofuranose 6-phosphate(2-) <-> beta-D-fructofuranose + ATP  (intracellular)
   Genes: Lcho_2220

33. acetyl-CoA:D-glucosamine-6-phosphate N-acetyltransferase, EC 2.3.1.4
   H(+) + CoA + N-acetyl-D-glucosamine 6-phosphate <-> acetyl-CoA(4-) + 2-ammonio-2-deoxy-D-glucopyranose 6-phosphate(1-)  (intracellular)
   Genes: Lcho_4218

34. UTP:alpha-D-galactose-1-phosphate uridylyltransferase, EC 2.7.7.10
   H(+) + diphosphate(3-) + UDP-alpha-D-galactose <-> H(+) + UTP (3-) + alpha-D-galactose 1-phosphate(2-)  (intracellular)
   Genes: Lcho_3248

35. ATP:D-galactose 1-phosphotransferase, EC 2.7.1.6
   H(+) + alpha-D-galactose 1-phosphate(2-) + ADP <-> ATP + D-galactopyranose  (intracellular)
   Genes: Lcho_3249

36. UDP-glucose 4-epimerase, EC 5.1.3.2
   UDP-D-glucose(2-) <-> UDP-alpha-D-galactose  (intracellular)
   Genes: Lcho_3247 or Lcho_4008 or MetaCyc_GHYL_3293_MONOMER or MetaCyc_GHYL_4063_MONOMER

37. UDP-N-acetyl-D-glucosamine 2-epimerase, EC 3.2.1.-, 3.2.1.183, 5.1.3.14
   H2O + UDP-N-acetyl-alpha-D-glucosamine(2-) <-> H(+) + UDP + N-acetyl-alpha-D-mannosamine  (intracellular)
   Genes: Lcho_0642 or Lcho_1385

38. UDP-N-acetyl-D-glucosamine 2-epimerase, EC 5.1.3.14
   UDP-N-acetyl-alpha-D-glucosamine(2-) <-> UDP-N-acetyl-alpha-D-mannosamine  (intracellular)
   Genes: Lcho_0642 or Lcho_1385 or MetaCyc_GHYL_649_MONOMER or MetaCyc_GHYL_1403_MONOMER

39. UDP-N-acetyl-D-glucosamine 4-epimerase, EC 5.1.3.2, 5.1.3.7
   UDP-N-acetyl-alpha-D-glucosamine(2-) <-> UDP-N-acetyl-alpha-D-galactosamine  (intracellular)
   Genes: Lcho_3068

40. Phosphoenolpyruvate:UDP-N-acetyl-D-glucosamine 1-carboxyvinyl-transferase, EC 2.5.1.7
   UDP-N-acetyl-alpha-D-glucosamine(2-) + phosphoenolpyruvate <-> UDP-N-acetyl-3-O-(1-carboxylatovinyl)-alpha-D-glucosamine + phosphate  (intracellular)
   Genes: Lcho_1585 or MetaCyc_GHYL_1604_MONOMER

41. chitobiose N-acetylglucosaminohydrolase, EC 3.2.1.52
   N,N'-diacetylchitobiose + H2O <-> 2 N-acetyl-D-glucosamine  (intracellular)
   Genes: Lcho_0593 or Lcho_0807 or MetaCyc_GHYL_600_MONOMER

42. N-acetylmuramate 6-phosphate hydro-lyase (N-acetyl-D-glucosamine 6-phosphate forming), EC 4.2.1.126
   (R)-lactate + N-acetyl-D-glucosamine 6-phosphate <-> N-acetyl-beta-muramate 6-phosphate + H2O  (intracellular)

Subsystem: Amino sugar and nucleotide sugar metabolism